One subsystem of ecModel (SysBioChalmers/EnzymeConstrained_humanModels), a genome-scale metabolic model of Homo sapiens: 1410 reactions and 13 genes (part 1 of 5).

reaction | equation | compartment | EC | gene rule | PMID
Serpin Peptidase Inhibitor, Clade A (Alpha-1 Antiproteinase, Antitrypsin), Member 3 Protein Assembly | 34 alanine + 16 arginine + 19 asparagine + 25 aspartate + 1692 ATP + 3 cysteine + 29 glutamate + 17 glutamine + 16 glycine + 1692 H2O + 9 histidine + 20 isoleucine + 59 leucine + 26 lysine + 14 methionine + 25 phenylalanine + 16 proline + 30 serine + 29 threonine + 3 tryptophan + 9 tyrosine + 24 valine → 1269 ADP + 423 AMP + antichymotrypsin + 1269 Pi + 423 PPi | cytosol | - | SERPINA3 | -
Serpin Peptidase Inhibitor, Clade A (Alpha-1 Antiproteinase, Antitrypsin), Member 1 Protein Assembly | 26 alanine + 7 arginine + 19 asparagine + 24 aspartate + 1672 ATP + 3 cysteine + 32 glutamate + 18 glutamine + 24 glycine + 1672 H2O + 13 histidine + 20 isoleucine + 51 leucine + 34 lysine + 10 methionine + 27 phenylalanine + 19 proline + 25 serine + 30 threonine + 3 tryptophan + 6 tyrosine + 27 valine → 1254 ADP + 418 AMP + antitrypsin + 1254 Pi + 418 PPi | cytosol | - | SERPINA1 | -
NADH Dehydrogenase (Ubiquinone) 1, AlphaBeta Subcomplex, 1 Protein Assembly | 11 alanine + 9 arginine + asparagine + 8 aspartate + 496 ATP + 2 cysteine + 5 glutamate + 7 glutamine + 6 glycine + 496 H2O + histidine + 4 isoleucine + 20 leucine + 4 lysine + 5 methionine + 3 phenylalanine + 9 proline + 8 serine + 6 threonine + 4 tyrosine + 11 valine → 372 ADP + 124 AMP + apo-[ACP] + 372 Pi + 124 PPi | cytosol | - | NDUFAB1 | -
Acp Protein Assembly | 3 alanine + arginine + asparagine + 13 aspartate + 348 ATP + cysteine + 9 glutamate + 3 glutamine + 3 glycine + 348 H2O + histidine + 8 isoleucine + 10 leucine + 7 lysine + 5 methionine + 3 phenylalanine + 5 proline + 3 serine + threonine + 4 tyrosine + 6 valine → 261 ADP + 87 AMP + mitoApo-[ACP] + 261 Pi + 87 PPi | mitochondria | - | NDUFAB1 | -
Apo-Cib Protein Assembly | 5 alanine + 4 arginine + asparagine + 4 aspartate + 332 ATP + 8 glutamate + 3 glutamine + 3 glycine + 332 H2O + 4 isoleucine + 12 leucine + 9 lysine + 2 methionine + 4 phenylalanine + 4 proline + 9 serine + 3 threonine + tryptophan + 7 valine → 249 ADP + 83 AMP + apoC1 + 249 Pi + 83 PPi | cytosol | - | APOC1 | -
Apo-Cii Protein Assembly | 7 alanine + 2 arginine + asparagine + 4 aspartate + 404 ATP + 8 glutamate + 8 glutamine + 5 glycine + 404 H2O + isoleucine + 15 leucine + 6 lysine + 3 methionine + 4 phenylalanine + 5 proline + 9 serine + 10 threonine + tryptophan + 5 tyrosine + 7 valine → 303 ADP + 101 AMP + apoC2 + 303 Pi + 101 PPi | cytosol | - | APOC2 | -
Apo-E Protein Assembly | 39 alanine + 34 arginine + asparagine + 11 aspartate + 1268 ATP + 2 cysteine + 40 glutamate + 32 glutamine + 18 glycine + 1268 H2O + 2 histidine + 2 isoleucine + 41 leucine + 13 lysine + 8 methionine + 4 phenylalanine + 8 proline + 14 serine + 12 threonine + 8 tryptophan + 4 tyrosine + 24 valine → 951 ADP + 317 AMP + apoE + 951 Pi + 317 PPi | cytosol | 4.1.3.6 | APOE | -
Adf Protein Assembly | 8 alanine + 3 asparagine + 7 aspartate + 420 ATP + 5 cysteine + 10 glutamate + 5 glutamine + 5 glycine + 420 H2O + histidine + 4 isoleucine + 6 leucine + 12 lysine + 3 methionine + 9 phenylalanine + 3 proline + 7 serine + 4 threonine + tryptophan + tyrosine + 11 valine → 315 ADP + 105 AMP + 315 Pi + 105 PPi + thioredoxin | cytosol | 3.1.1.13 | TXN | -
Mtrx Protein Assembly | 11 alanine + 9 arginine + 4 asparagine + 12 aspartate + 664 ATP + 3 cysteine + 6 glutamate + 10 glutamine + 10 glycine + 664 H2O + 3 histidine + 9 isoleucine + 15 leucine + 11 lysine + 4 methionine + 6 phenylalanine + 12 proline + 8 serine + 12 threonine + 2 tryptophan + 2 tyrosine + 17 valine → 498 ADP + 166 AMP + 498 Pi + 166 PPi + thioredoxin | cytosol | 3.1.1.13 | TXN2 | -
Albumin Protein Assembly | 63 alanine + 27 arginine + 17 asparagine + 36 aspartate + 2436 ATP + 35 cysteine + 62 glutamate + 20 glutamine + 13 glycine + 2436 H2O + 16 histidine + 9 isoleucine + 64 leucine + 60 lysine + 7 methionine + 35 phenylalanine + 24 proline + 28 serine + 29 threonine + 2 tryptophan + 19 tyrosine + 43 valine → 1827 ADP + 609 AMP + 1827 Pi + 609 PPi + albumin | cytosol | - | ALB | -
HMR_9047 | H2O [extracellular] → H2O [boundary] | several | - | - | -
HMR_9048 | O2 [extracellular] → O2 [boundary] | several | - | - | -
HMR_9058 | CO2 [extracellular] → CO2 [boundary] | several | - | - | -
HMR_9072 | Pi [extracellular] → Pi [boundary] | several | - | - | -
HMR_9073 | NH3 [extracellular] → NH3 [boundary] | several | - | - | -
HMR_9077 | Na+ [extracellular] → Na+ [boundary] | several | - | - | -
HMR_9079 | H+ [extracellular] → H+ [boundary] | several | - | - | -
HMR_9081 | K+ [extracellular] → K+ [boundary] | several | - | - | -
HMR_9255 | ADP [extracellular] → ADP [boundary] | several | - | - | -
HMR_9262 | AMP [extracellular] → AMP [boundary] | several | - | - | -
HMR_9287 | CMP [extracellular] → CMP [boundary] | several | - | - | -
HMR_9340 | GDP [extracellular] → GDP [boundary] | several | - | - | -
HMR_9352 | GTP [extracellular] → GTP [boundary] | several | - | - | -
HMR_9354 | H2O2 [extracellular] → H2O2 [boundary] | several | - | - | -
HMR_9376 | NAD+ [extracellular] → NAD+ [boundary] | several | - | - | -
HMR_9377 | NADP+ [extracellular] → NADP+ [boundary] | several | - | - | -
HMR_9435 | UDP [extracellular] → UDP [boundary] | several | - | - | -
Demand for Asn-X-Ser/Thr, Lysosomal | L-asparagine [lysosome] → L-asparagine [boundary] | several | - | - | - Closed in the default model.
Demand for Alpha-Tocotrienol | alpha-tocotrienol [cytosol] → alpha-tocotrienol [boundary] | several | - | - | - Closed in the default model.
(reversible) | alpha-tocotrienol [boundary] → alpha-tocotrienol [extracellular] | several | - | - | -
HMR_9152 | alpha-tocotrienol [extracellular] → alpha-tocotrienol [boundary] | several | - | - | -
Demand for dATP | dATP [mitochondria] → dATP [boundary] | several | - | - | - Closed in the default model.
Demand for dATP, Nuclear | dATP [nucleus] → dATP [boundary] | several | - | - | - Closed in the default model.
Demand for dCTP | dCTP [mitochondria] → dCTP [boundary] | several | - | - | - Closed in the default model.
Demand for dCTP, Nuclear | dCTP [nucleus] → dCTP [boundary] | several | - | - | - Closed in the default model.
Demand for  Deacylated-(Phosphoethanolaminyl-Dimannosyl),(Phosphoethanolaminyl)-Mannosyl-Glucosaminyl-Acylphosphatidylinositol,  Endoplasmatic Reticulum | dem2emgacpail [endoplasmic reticulum] → dem2emgacpail [boundary] | several | - | - | - Closed in the default model.
Demand for  Deacylated-Glycophosphatidylinositol (Gpi)-Anchored Protein,  Endoplasmatic Reticulum | dgpi [endoplasmic reticulum] → dgpi [boundary] | several | - | - | - Closed in the default model.
Demand for dGTP, Mitochondrial | dGTP [mitochondria] → dGTP [boundary] | several | - | - | - Closed in the default model.
Exchange of dGTP (reversible) | dGTP [boundary] → dGTP [extracellular] | several | - | - | -
Exchange of dGTP | dGTP [extracellular] → dGTP [boundary] | several | - | - | -
Demand for dGTP, Nuclear | dGTP [nucleus] → dGTP [boundary] | several | - | - | - Closed in the default model.
Demand for  Disialyl-T Antigen,  Golgi Apparatus | disialyl-T antigen [Golgi apparatus] → disialyl-T antigen [boundary] | several | - | - | - Closed in the default model.
Demand for dTTP | dTTP [mitochondria] → dTTP [boundary] | several | - | - | - Closed in the default model.
Exchange of dTTP (reversible) | dTTP [boundary] → dTTP [extracellular] | several | - | - | -
Exchange of dTTP | dTTP [extracellular] → dTTP [boundary] | several | - | - | -
Demand for dTTP, Nuclear | dTTP [nucleus] → dTTP [boundary] | several | - | - | - Closed in the default model.
Demand for Ethanolamine Phosphate | ethanolamine-phosphate [endoplasmic reticulum] → ethanolamine-phosphate [boundary] | several | - | - | - Closed in the default model.
Demand for  Glycophosphatidylinositol (Gpi) Signal Sequence (C-Terminal Peptide),  Endoplasmatic Reticulum | gpi [endoplasmic reticulum] → gpi [boundary] | several | - | - | - Closed in the default model.
Demand for  Phosphoethanolaminyl-Trimannosyl-Glucosaminyl-Acylphosphatidylinositol (H6),  Endoplasmatic Reticulum | m3gacpail [endoplasmic reticulum] → m3gacpail [boundary] | several | - | - | - Closed in the default model.
Demand for  ({[(mannosyl),(phosphoethanolaminyl)]-dimannosyl},{phosphoethanolaminyl})-mannosyl-glucosaminyl-acylphosphatidylinositol-Protein (M4B),  Endoplasmatic Reticulum | mem2emgacpail [endoplasmic reticulum] → mem2emgacpail [boundary] | several | - | - | - Closed in the default model.
Demand for Ser/Thr, Lysosomal | Protein-Linked Serine Or Threonine Residue (O-Glycosylation Site) [lysosome] → Protein-Linked Serine Or Threonine Residue (O-Glycosylation Site) [boundary] | several | - | - | - Closed in the default model.
Demand for Ser-Gly/Ala-X-Gly, Lysosomal | L-serine [lysosome] → L-serine [boundary] | several | - | - | - Closed in the default model.
Demand for  Spermine,  Cytosolic | spermine [cytosol] → spermine [boundary] | several | - | - | - Closed in the default model.
Demand for  Sialyl-Tn Antigen,  Golgi Apparatus | sialyl-Tn antigen [Golgi apparatus] → sialyl-Tn antigen [boundary] | several | - | - | - Closed in the default model.
Demand for  T-Antigen (Core 1),  Golgi Apparatus | T-antigen [Golgi apparatus] → T-antigen [boundary] | several | - | - | - Closed in the default model.
Demand for Gamma-Tocopherol | gamma-tocopherol [cytosol] → gamma-tocopherol [boundary] | several | - | - | - Closed in the default model.
(reversible) | gamma-tocopherol [boundary] → gamma-tocopherol [extracellular] | several | - | - | -
HMR_9153 | gamma-tocopherol [extracellular] → gamma-tocopherol [boundary] | several | - | - | -
Exchange of ATP | ATP [extracellular] → ATP [boundary] | several | - | - | -
Citrulline Sink | citrulline [cytosol] → citrulline [boundary] | several | - | - | - Closed in the default model.
(reversible) | citrulline [boundary] → citrulline [extracellular] | several | - | - | -
HMR_9201 | citrulline [extracellular] → citrulline [boundary] | several | - | - | -
Glycophosphatidylinositol (Gpi)-Anchored Protein Precursor Sink | glycophosphatidylinositol-(GPI)-anchored-protein-precursor [endoplasmic reticulum] → glycophosphatidylinositol-(GPI)-anchored-protein-precursor [boundary] | several | - | - | - Closed in the default model.
(reversible) | glycophosphatidylinositol-(GPI)-anchored-protein-precursor [boundary] → glycophosphatidylinositol-(GPI)-anchored-protein-precursor [extracellular] | several | - | - | -
HMR_9204 | glycophosphatidylinositol-(GPI)-anchored-protein-precursor [extracellular] → glycophosphatidylinositol-(GPI)-anchored-protein-precursor [boundary] | several | - | - | -
Exchange of Flavin Adenine Dinucleotide Oxidized | FAD [extracellular] → FAD [boundary] | several | - | - | -
Exchange of Coenzyme A | CoA [extracellular] → CoA [boundary] | several | - | - | -
Demand for Taurine | taurine [cytosol] → taurine [boundary] | several | - | - | - Closed in the default model.
(reversible) | taurine [boundary] → taurine [extracellular] | several | - | - | -
HMR_9418 | taurine [extracellular] → taurine [boundary] | several | - | - | -
Demand for Phosphatidylethanolamine, Endoplasmatic Reticulum | PE-LD pool [endoplasmic reticulum] → PE-LD pool [boundary] | several | - | - | - Closed in the default model.
Exchange of Phosphatidylethanolamine (reversible) | PE-LD pool [boundary] → PE-LD pool [extracellular] | several | - | - | -
Exchange of Phosphatidylethanolamine | PE-LD pool [extracellular] → PE-LD pool [boundary] | several | - | - | -
Demand for Palmitoyl Coenzyme A | palmitoyl-CoA [endoplasmic reticulum] → palmitoyl-CoA [boundary] | several | - | - | - Closed in the default model.
Sink for 5(S)-HPETE | 5(S)-HPETE [cytosol] → 5(S)-HPETE [boundary] | several | - | - | - Closed in the default model.
Exchange of 5(S)-HPETE (reversible) | 5(S)-HPETE [boundary] → 5(S)-HPETE [extracellular] | several | - | - | -
Exchange of 5(S)-HPETE | 5(S)-HPETE [extracellular] → 5(S)-HPETE [boundary] | several | - | - | -
Demand for Trans-4-Hydroxy-L-Proline | trans-4-hydroxy-L-proline [mitochondria] → trans-4-hydroxy-L-proline [boundary] | several | - | - | - Closed in the default model.
Exchange of Hydroxy Proline (reversible) | trans-4-hydroxy-L-proline [boundary] → trans-4-hydroxy-L-proline [extracellular] | several | - | - | -
Exchange of Hydroxy Proline | trans-4-hydroxy-L-proline [extracellular] → trans-4-hydroxy-L-proline [boundary] | several | - | - | -
Demand for L-Cystine | cystine [cytosol] → cystine [boundary] | several | - | - | - Closed in the default model.
(reversible) | cystine [boundary] → cystine [extracellular] | several | - | - | -
HMR_9363 | cystine [extracellular] → cystine [boundary] | several | - | - | -
Demand for Anthranilate | anthranilate [cytosol] → anthranilate [boundary] | several | - | - | - Closed in the default model.
Demand for Folic Aicd | folate [cytosol] → folate [boundary] | several | - | - | - Closed in the default model.
(reversible) | folate [boundary] → folate [extracellular] | several | - | - | -
HMR_9146 | folate [extracellular] → folate [boundary] | several | - | - | -
Demand for Nicotinamide | nicotinamide [cytosol] → nicotinamide [boundary] | several | - | - | - Closed in the default model.
(reversible) | nicotinamide [boundary] → nicotinamide [extracellular] | several | - | - | -
HMR_9378 | nicotinamide [extracellular] → nicotinamide [boundary] | several | - | - | -
Demand for (R)-Pantothenate | pantothenate [cytosol] → pantothenate [boundary] | several | - | - | - Closed in the default model.
(reversible) | pantothenate [boundary] → pantothenate [extracellular] | several | - | - | -
HMR_9145 | pantothenate [extracellular] → pantothenate [boundary] | several | - | - | -
Exchange of S-Adenosyl-L-Homocysteine | SAH [extracellular] → SAH [boundary] | several | - | - | -
Demand for  Ascorbic Acid | ascorbate [cytosol] → ascorbate [boundary] | several | - | - | - Closed in the default model.
(reversible) | ascorbate [boundary] → ascorbate [extracellular] | several | - | - | -
HMR_9158 | ascorbate [extracellular] → ascorbate [boundary] | several | - | - | -
Exchange of S-Adenosyl-L-Methionine | SAM [extracellular] → SAM [boundary] | several | - | - | -
Demand for Potassium | K+ [cytosol] → K+ [boundary] | several | - | - | - Closed in the default model.
Demand for ITP, Nuclear | ITP [nucleus] → ITP [boundary] | several | - | - | - Closed in the default model.
(reversible) | ITP [boundary] → ITP [extracellular] | several | - | - | -
HMR_9155 | ITP [extracellular] → ITP [boundary] | several | - | - | -
Demand for Phosphatidylethanolamine | PE-LD pool [cytosol] → PE-LD pool [boundary] | several | - | - | - Closed in the default model.
Demand for Adenosine-5'-Diphosphate-D-Ribose 2-Phosphate | ADP-ribose-2-phosphate [cytosol] → ADP-ribose-2-phosphate [boundary] | several | - | - | - Closed in the default model.
(reversible) | ADP-ribose-2-phosphate [boundary] → ADP-ribose-2-phosphate [extracellular] | several | - | - | -
HMR_9256 | ADP-ribose-2-phosphate [extracellular] → ADP-ribose-2-phosphate [boundary] | several | - | - | -
Demand for 2-Oxoglutarate | AKG [cytosol] → AKG [boundary] | several | - | - | - Closed in the default model.
(reversible) | AKG [boundary] → AKG [extracellular] | several | - | - | -
HMR_9259 | AKG [extracellular] → AKG [boundary] | several | - | - | -
Demand for Formate | formate [cytosol] → formate [boundary] | several | - | - | - Closed in the default model.
(reversible) | formate [boundary] → formate [extracellular] | several | - | - | -
HMR_9318 | formate [extracellular] → formate [boundary] | several | - | - | -
Demand for 1D-Myo-Inositol 1,3,4,5-Tetrakisphosphate | 1D-myo-inositol-1,3,4,5-tetrakisphosphate [cytosol] → 1D-myo-inositol-1,3,4,5-tetrakisphosphate [boundary] | several | - | - | - Closed in the default model.
Demand for 1D-Myo-Inositol 1,3,4-Trisphosphate | 1D-myo-inositol-1,3,4-trisphosphate [cytosol] → 1D-myo-inositol-1,3,4-trisphosphate [boundary] | several | - | - | - Closed in the default model.
Demand for 1D-Myo-Inositol 1,4,5-Trisphosphate | D-myo-inositol-1,4,5-trisphosphate [cytosol] → D-myo-inositol-1,4,5-trisphosphate [boundary] | several | - | - | - Closed in the default model.
Demand for (1R,2R,3R,4R,5R,6S)-2,3,5,6-Tetrahydroxy-4-(Phosphonatooxy)Cyclohexyl Phosphate | 1D-myo-inositol-1,4-bisphosphate [cytosol] → 1D-myo-inositol-1,4-bisphosphate [boundary] | several | - | - | - Closed in the default model.
Demand for Phosphatidylcholine | PC-LD pool [cytosol] → PC-LD pool [boundary] | several | - | - | - Closed in the default model.
Exchange of Phosphatidylcholine (Homo Sapiens)  (reversible) | PC-LD pool [boundary] → PC-LD pool [extracellular] | several | - | - | -
Exchange of Phosphatidylcholine (Homo Sapiens) | PC-LD pool [extracellular] → PC-LD pool [boundary] | several | - | - | -
Demand for N-Acetylmethionine | N-acetylmethionine [cytosol] → N-acetylmethionine [boundary] | several | - | - | - Closed in the default model.
Exchange of N-Acetylmethionine (reversible) | N-acetylmethionine [boundary] → N-acetylmethionine [extracellular] | several | - | - | -
Exchange of N-Acetylmethionine | N-acetylmethionine [extracellular] → N-acetylmethionine [boundary] | several | - | - | -
sink_11_cis_retfa[c] | fatty acid-retinol pool [cytosol] → fatty acid-retinol pool [boundary] | several | - | - | - Closed in the default model.
Sink for Chenodeoxycholate | Chenodeoxycholate [cytosol] → Chenodeoxycholate [boundary] | several | - | - | - Closed in the default model.
Exchange of Chenodeoxycholate  (reversible) | Chenodeoxycholate [boundary] → Chenodeoxycholate [extracellular] | several | - | - | -
Exchange of Chenodeoxycholate | Chenodeoxycholate [extracellular] → Chenodeoxycholate [boundary] | several | - | - | -
Sink for Lithocholate | lithocholate [cytosol] → lithocholate [boundary] | several | - | - | - Closed in the default model.
Sink for Glycolithocholate | glycolithocholate [cytosol] → glycolithocholate [boundary] | several | - | - | - Closed in the default model.
Sink for Ursodeoxycholate | ursodeoxycholate [cytosol] → ursodeoxycholate [boundary] | several | - | - | - Closed in the default model.
Ursodeoxycholic acid exchange (reversible) | ursodeoxycholate [boundary] → ursodeoxycholate [extracellular] | several | - | - | -
Ursodeoxycholic acid exchange | ursodeoxycholate [extracellular] → ursodeoxycholate [boundary] | several | - | - | -
Sink for Sulfoglycolithocholate | sulfoglycolithocholate [cytosol] → sulfoglycolithocholate [boundary] | several | - | - | - Closed in the default model.
Exchange of Sulfoglycolithocholate  (reversible) | sulfoglycolithocholate [boundary] → sulfoglycolithocholate [extracellular] | several | - | - | -
Exchange of Sulfoglycolithocholate | sulfoglycolithocholate [extracellular] → sulfoglycolithocholate [boundary] | several | - | - | -
Sink for Sulfotaurolithocholate | sulfotaurolithocholate [cytosol] → sulfotaurolithocholate [boundary] | several | - | - | - Closed in the default model.
Exchange of 2-[ (4R)-4-[ (1S, 2S, 5R, 7R, 10R, 11S, 14R, 15R)-2, 15-Dimethyl-5- (Sulfonatooxy)Tetracyclo[8.7.0.0^{2, 7}.0^{11, 15}]Heptadecan-14-Yl]Pentanamido]Ethane-1-Sulfonate  (reversible) | sulfotaurolithocholate [boundary] → sulfotaurolithocholate [extracellular] | several | - | - | -
Exchange of 2-[ (4R)-4-[ (1S, 2S, 5R, 7R, 10R, 11S, 14R, 15R)-2, 15-Dimethyl-5- (Sulfonatooxy)Tetracyclo[8.7.0.0^{2, 7}.0^{11, 15}]Heptadecan-14-Yl]Pentanamido]Ethane-1-Sulfonate | sulfotaurolithocholate [extracellular] → sulfotaurolithocholate [boundary] | several | - | - | -
Sink for Sulfochenodeoxycholate | sulfochenodeoxycholate [cytosol] → sulfochenodeoxycholate [boundary] | several | - | - | - Closed in the default model.
Chenodeoxycholic acid 3-sulfate exchange (reversible) | sulfochenodeoxycholate [boundary] → sulfochenodeoxycholate [extracellular] | several | - | - | -
Chenodeoxycholic acid 3-sulfate exchange | sulfochenodeoxycholate [extracellular] → sulfochenodeoxycholate [boundary] | several | - | - | -
Sink for Tyr-194 Of Apo-Glycogenin Protein (Primer For Glycogen Synthesis) | Tyr-194 Of Apo-Glycogenin Protein (Primer For Glycogen Synthesis) [cytosol] → Tyr-194 Of Apo-Glycogenin Protein (Primer For Glycogen Synthesis) [boundary] | several | - | - | - Closed in the default model.
sink_avite1[c] | alpha-tocopherol [cytosol] → alpha-tocopherol [boundary] | several | - | - | - Closed in the default model.
(reversible) | alpha-tocopherol [boundary] → alpha-tocopherol [extracellular] | several | - | - | -
HMR_9151 | alpha-tocopherol [extracellular] → alpha-tocopherol [boundary] | several | - | - | -
sink_btn[c] | biotin [cytosol] → biotin [boundary] | several | - | - | - Closed in the default model.
(reversible) | biotin [boundary] → biotin [extracellular] | several | - | - | -
HMR_9109 | biotin [extracellular] → biotin [boundary] | several | - | - | -
sink_c226coa[c] | (4Z,7Z,10Z,13Z,16Z,19Z)-docosahexaenoyl-CoA [cytosol] → (4Z,7Z,10Z,13Z,16Z,19Z)-docosahexaenoyl-CoA [boundary] | several | - | - | - Closed in the default model.
sink_chol[c] | choline [cytosol] → choline [boundary] | several | - | - | - Closed in the default model.
(reversible) | choline [boundary] → choline [extracellular] | several | - | - | -
HMR_9083 | choline [extracellular] → choline [boundary] | several | - | - | -
Sink for Cholate | cholate [cytosol] → cholate [boundary] | several | - | - | - Closed in the default model.
sink_coa[c] | CoA [cytosol] → CoA [boundary] | several | - | - | - Closed in the default model.
Sink for Cervonic Acid, C22:6 N-3 | DHA [cytosol] → DHA [boundary] | several | - | - | - Closed in the default model.
Exchange of Nc22:6  (reversible) | DHA [boundary] → DHA [extracellular] | several | - | - | -
Exchange of Nc22:6 | DHA [extracellular] → DHA [boundary] | several | - | - | -
Sink for Glycochenodeoxycholate | glycochenodeoxycholate [cytosol] → glycochenodeoxycholate [boundary] | several | - | - | - Closed in the default model.
(reversible) | glycochenodeoxycholate [boundary] → glycochenodeoxycholate [extracellular] | several | - | - | -
HMR_9283 | glycochenodeoxycholate [extracellular] → glycochenodeoxycholate [boundary] | several | - | - | -
sink_doco13ecoa[c] | 13-Docosenoyl Coenzyme A [cytosol] → 13-Docosenoyl Coenzyme A [boundary] | several | - | - | - Closed in the default model.
sink_fad[c] | FAD [cytosol] → FAD [boundary] | several | - | - | - Closed in the default model.
Sink for Glycocholate | glycocholate [cytosol] → glycocholate [boundary] | several | - | - | - Closed in the default model.
(reversible) | glycocholate [boundary] → glycocholate [extracellular] | several | - | - | -
HMR_9281 | glycocholate [extracellular] → glycocholate [boundary] | several | - | - | -
sink_glygn2[c] | glycogenin G4G7 [cytosol] → glycogenin G4G7 [boundary] | several | - | - | - Closed in the default model.
Exchange of Glycogen, Structure 2 (Glycogenin-1, 6-{7[1, 4-Glc], 4[1, 4-Glc]})  (reversible) | glycogenin G4G7 [boundary] → glycogenin G4G7 [extracellular] | several | - | - | -
Exchange of Glycogen, Structure 2 (Glycogenin-1, 6-{7[1, 4-Glc], 4[1, 4-Glc]}) | glycogenin G4G7 [extracellular] → glycogenin G4G7 [boundary] | several | - | - | -
sink_hdca[c] | palmitate [cytosol] → palmitate [boundary] | several | - | - | - Closed in the default model.
Exchange of Hexadecanoate (N-C16:0)  (reversible) | palmitate [boundary] → palmitate [extracellular] | several | - | - | -
Exchange of Hexadecanoate (N-C16:0) | palmitate [extracellular] → palmitate [boundary] | several | - | - | -
sink_lnlc[c] | linoleate [cytosol] → linoleate [boundary] | several | - | - | - Closed in the default model.
(reversible) | linoleate [boundary] → linoleate [extracellular] | several | - | - | -
HMR_9035 | linoleate [extracellular] → linoleate [boundary] | several | - | - | -
sink_lnlccoa[c] | linoleoyl-CoA [cytosol] → linoleoyl-CoA [boundary] | several | - | - | - Closed in the default model.
sink_lnlncacoa[c] | linolenoyl-CoA [cytosol] → linolenoyl-CoA [boundary] | several | - | - | - Closed in the default model.
sink_lnlncgcoa[c] | gamma-linolenoyl-CoA [cytosol] → gamma-linolenoyl-CoA [boundary] | several | - | - | - Closed in the default model.
sink_nad[c] | NAD+ [cytosol] → NAD+ [boundary] | several | - | - | - Closed in the default model.
sink_nadp[c] | NADP+ [cytosol] → NADP+ [boundary] | several | - | - | - Closed in the default model.
sink_odecoa[c] | oleoyl-CoA [cytosol] → oleoyl-CoA [boundary] | several | - | - | - Closed in the default model.
sink_pmtcoa[c] | palmitoyl-CoA [cytosol] → palmitoyl-CoA [boundary] | several | - | - | - Closed in the default model.
sink_pydam[c] | pyridoxamine [cytosol] → pyridoxamine [boundary] | several | - | - | - Closed in the default model.
(reversible) | pyridoxamine [boundary] → pyridoxamine [extracellular] | several | - | - | -
HMR_9399 | pyridoxamine [extracellular] → pyridoxamine [boundary] | several | - | - | -
sink_pydx[c] | pyridoxal [cytosol] → pyridoxal [boundary] | several | - | - | - Closed in the default model.
sink_pydxn[c] | pyridoxine [cytosol] → pyridoxine [boundary] | several | - | - | - Closed in the default model.
sink_retfa[c] | Fatty Acid Retinol [cytosol] → Fatty Acid Retinol [boundary] | several | - | - | - Closed in the default model.
sink_retinol[c] | retinol [cytosol] → retinol [boundary] | several | - | - | - Closed in the default model.
sink_stcoa[c] | stearoyl-CoA [cytosol] → stearoyl-CoA [boundary] | several | - | - | - Closed in the default model.
Sink for Taurocholate | taurocholate [cytosol] → taurocholate [boundary] | several | - | - | - Closed in the default model.
(reversible) | taurocholate [boundary] → taurocholate [extracellular] | several | - | - | -
HMR_9282 | taurocholate [extracellular] → taurocholate [boundary] | several | - | - | -
Sink for Taurochenodeoxycholate | taurochenodeoxycholate [cytosol] → taurochenodeoxycholate [boundary] | several | - | - | - Closed in the default model.
(reversible) | taurochenodeoxycholate [boundary] → taurochenodeoxycholate [extracellular] | several | - | - | -
HMR_9284 | taurochenodeoxycholate [extracellular] → taurochenodeoxycholate [boundary] | several | - | - | -
Sink for Taurodeoxycholic Acid | taurodeoxycholate [cytosol] → taurodeoxycholate [boundary] | several | - | - | - Closed in the default model.
Exchange of Taurodeoxycholic Acid (reversible) | taurodeoxycholate [boundary] → taurodeoxycholate [extracellular] | several | - | - | -
Exchange of Taurodeoxycholic Acid | taurodeoxycholate [extracellular] → taurodeoxycholate [boundary] | several | - | - | -
sink_thf[c] | THF [cytosol] → THF [boundary] | several | - | - | - Closed in the default model.
(reversible) | THF [boundary] → THF [extracellular] | several | - | - | -
HMR_9421 | THF [extracellular] → THF [boundary] | several | - | - | -
sink_thmpp[c] | thiamin-PP [cytosol] → thiamin-PP [boundary] | several | - | - | - Closed in the default model.
sink_thmtp[c] | thiamin-PPP [cytosol] → thiamin-PPP [boundary] | several | - | - | - Closed in the default model.
(reversible) | thiamin-PPP [boundary] → thiamin-PPP [extracellular] | several | - | - | -
HMR_9106 | thiamin-PPP [extracellular] → thiamin-PPP [boundary] | several | - | - | -
sink_tmndnc[c] | EPA [cytosol] → EPA [boundary] | several | - | - | - Closed in the default model.
Exchange of Timnodonic Acid  (reversible) | EPA [boundary] → EPA [extracellular] | several | - | - | -
Exchange of Timnodonic Acid | EPA [extracellular] → EPA [boundary] | several | - | - | -
sink_tmndnccoa[c] | (5Z,8Z,11Z,14Z,17Z)-eicosapentaenoyl-CoA [cytosol] → (5Z,8Z,11Z,14Z,17Z)-eicosapentaenoyl-CoA [boundary] | several | - | - | - Closed in the default model.
sink_vitd3[c] | vitamin D3 [cytosol] → vitamin D3 [boundary] | several | - | - | - Closed in the default model.
Sink for 3Alpha, 7Alpha-Dihydroxy-5Beta-Cholestanate | 3alpha,7alpha-dihydroxy-5beta-cholestanate [cytosol] → 3alpha,7alpha-dihydroxy-5beta-cholestanate [boundary] | several | - | - | - Closed in the default model.
Sink for 3Alpha, 7Alpha, 12Alpha-Trihydroxy-5Beta-Cholestanoate | 3alpha,7alpha,12alpha-trihydroxy-5beta-cholestanate [cytosol] → 3alpha,7alpha,12alpha-trihydroxy-5beta-cholestanate [boundary] | several | - | - | - Closed in the default model.
Exchange of 3Alpha, 7Alpha, 12Alpha-Trihydroxy-5Beta-Cholestanoate (reversible) | 3alpha,7alpha,12alpha-trihydroxy-5beta-cholestanate [boundary] → 3alpha,7alpha,12alpha-trihydroxy-5beta-cholestanate [extracellular] | several | - | - | -
Exchange of 3Alpha, 7Alpha, 12Alpha-Trihydroxy-5Beta-Cholestanoate | 3alpha,7alpha,12alpha-trihydroxy-5beta-cholestanate [extracellular] → 3alpha,7alpha,12alpha-trihydroxy-5beta-cholestanate [boundary] | several | - | - | -
Sink for 5Beta-Cholestane-3Alpha, 7Alpha, 26-Triol | 5beta-cholestane-3alpha,7alpha,26-triol [cytosol] → 5beta-cholestane-3alpha,7alpha,26-triol [boundary] | several | - | - | - Closed in the default model.
Sink for Deoxycholate | 3alpha,12alpha-dihydroxy-5beta-cholanate [cytosol] → 3alpha,12alpha-dihydroxy-5beta-cholanate [boundary] | several | - | - | - Closed in the default model.
Exchange of Ppi | PPi [extracellular] → PPi [boundary] | several | - | - | -
Exchange of Ammonia | NH4+ [extracellular] → NH4+ [boundary] | several | - | - | -
Sink for 3, 4-Dihydroxyphenylacetaldehyde | 3,4-dihydroxyphenylacetaldehyde [cytosol] → 3,4-dihydroxyphenylacetaldehyde [boundary] | several | - | - | - Closed in the default model.
Demand for  Nitrite | nitrite [cytosol] → nitrite [boundary] | several | - | - | - Closed in the default model.
Demand for  Gd3,  Lysosomal | GD3 [lysosome] → GD3 [boundary] | several | - | - | - Closed in the default model.
Exchange/Demand Reaction (reversible) | GD3 [boundary] → GD3 [extracellular] | several | - | - | -
Exchange/Demand Reaction | GD3 [extracellular] → GD3 [boundary] | several | - | - | -
Demand for  Gd3,  Golgi | GD3 [Golgi apparatus] → GD3 [boundary] | several | - | - | - Closed in the default model.
Demand for  Phosphocreatine,  Cytosolic | creatine-phosphate [cytosol] → creatine-phosphate [boundary] | several | - | - | - Closed in the default model.
Demand for  Sodium,  Peroxisomal | Na+ [peroxisome] → Na+ [boundary] | several | - | - | - Closed in the default model.
Demand for  Sodium,  Cytosolic | Na+ [cytosol] → Na+ [boundary] | several | - | - | - Closed in the default model.
Sink_Ser_Gly_Ala_X_Gly, Endoplasmic Reticulum | L-serine [endoplasmic reticulum] → L-serine [boundary] | several | - | - | - Closed in the default model.
Demand for  HMR biomass renal cancer | biomass [cytosol] → biomass [boundary] | several | - | - | - Closed in the default model.
(reversible) | biomass [boundary] → biomass [extracellular] | several | - | - | -
HMR_10024 | biomass [extracellular] → biomass [boundary] | several | - | - | -
DM_12dhchol(c) | 12-Dehydrocholic acid; 12-Oxodeoxycholic acid; 12oxo-3alpha,7alpha-Dihydroxy-5beta-cholan-24-oic acid [cytosol] → 12-Dehydrocholic acid; 12-Oxodeoxycholic acid; 12oxo-3alpha,7alpha-Dihydroxy-5beta-cholan-24-oic acid [boundary] | several | - | - | - Closed in the default model.
EX_12dhchol(e) (reversible) | 12-Dehydrocholic acid; 12-Oxodeoxycholic acid; 12oxo-3alpha,7alpha-Dihydroxy-5beta-cholan-24-oic acid [boundary] → 12-Dehydrocholic acid; 12-Oxodeoxycholic acid; 12oxo-3alpha,7alpha-Dihydroxy-5beta-cholan-24-oic acid [extracellular] | several | - | - | -
EX_12dhchol(e) | 12-Dehydrocholic acid; 12-Oxodeoxycholic acid; 12oxo-3alpha,7alpha-Dihydroxy-5beta-cholan-24-oic acid [extracellular] → 12-Dehydrocholic acid; 12-Oxodeoxycholic acid; 12oxo-3alpha,7alpha-Dihydroxy-5beta-cholan-24-oic acid [boundary] | several | - | - | -
DM_3dhcdchol(c) | 3-Dehydrochenodeoxychollyc acid; 7oxo-3alpha-hydroxy-5beta-cholan-24-oic acid [cytosol] → 3-Dehydrochenodeoxychollyc acid; 7oxo-3alpha-hydroxy-5beta-cholan-24-oic acid [boundary] | several | - | - | - Closed in the default model.
EX_3dhcdchol(e) (reversible) | 3-Dehydrochenodeoxychollyc acid; 7oxo-3alpha-hydroxy-5beta-cholan-24-oic acid [boundary] → 3-Dehydrochenodeoxychollyc acid; 7oxo-3alpha-hydroxy-5beta-cholan-24-oic acid [extracellular] | several | - | - | -
EX_3dhcdchol(e) | 3-Dehydrochenodeoxychollyc acid; 7oxo-3alpha-hydroxy-5beta-cholan-24-oic acid [extracellular] → 3-Dehydrochenodeoxychollyc acid; 7oxo-3alpha-hydroxy-5beta-cholan-24-oic acid [boundary] | several | - | - | -
DM_3dhchol(c) | 3-Dehydrocholic acid; 3oxo-7alpha,12alpha-Dihydroxy-5beta-cholan-24-oic acid [cytosol] → 3-Dehydrocholic acid; 3oxo-7alpha,12alpha-Dihydroxy-5beta-cholan-24-oic acid [boundary] | several | - | - | - Closed in the default model.
EX_3dhchol(e) (reversible) | 3-Dehydrocholic acid; 3oxo-7alpha,12alpha-Dihydroxy-5beta-cholan-24-oic acid [boundary] → 3-Dehydrocholic acid; 3oxo-7alpha,12alpha-Dihydroxy-5beta-cholan-24-oic acid [extracellular] | several | - | - | -
EX_3dhchol(e) | 3-Dehydrocholic acid; 3oxo-7alpha,12alpha-Dihydroxy-5beta-cholan-24-oic acid [extracellular] → 3-Dehydrocholic acid; 3oxo-7alpha,12alpha-Dihydroxy-5beta-cholan-24-oic acid [boundary] | several | - | - | -
DM_3dhdchol(c) | 3-dehydro-Deoxycholate [cytosol] → 3-dehydro-Deoxycholate [boundary] | several | - | - | - Closed in the default model.
EX_3dhdchol(e) (reversible) | 3-dehydro-Deoxycholate [boundary] → 3-dehydro-Deoxycholate [extracellular] | several | - | - | -
EX_3dhdchol(e) | 3-dehydro-Deoxycholate [extracellular] → 3-dehydro-Deoxycholate [boundary] | several | - | - | -
DM_3dhlchol(c) | 3-dehydro-Lithocholate [cytosol] → 3-dehydro-Lithocholate [boundary] | several | - | - | - Closed in the default model.
EX_3dhlchol(e) (reversible) | 3-dehydro-Lithocholate [boundary] → 3-dehydro-Lithocholate [extracellular] | several | - | - | -
EX_3dhlchol(e) | 3-dehydro-Lithocholate [extracellular] → 3-dehydro-Lithocholate [boundary] | several | - | - | -
DM_7dhcdchol(c) | 7-Dehydrochenodeoxycholic acid; 7oxo-3alpha-hydroxy-5beta-cholan-24-oic acid [cytosol] → 7-Dehydrochenodeoxycholic acid; 7oxo-3alpha-hydroxy-5beta-cholan-24-oic acid [boundary] | several | - | - | - Closed in the default model.
EX_7dhcdchol(e) (reversible) | 7-Dehydrochenodeoxycholic acid; 7oxo-3alpha-hydroxy-5beta-cholan-24-oic acid [boundary] → 7-Dehydrochenodeoxycholic acid; 7oxo-3alpha-hydroxy-5beta-cholan-24-oic acid [extracellular] | several | - | - | -
EX_7dhcdchol(e) | 7-Dehydrochenodeoxycholic acid; 7oxo-3alpha-hydroxy-5beta-cholan-24-oic acid [extracellular] → 7-Dehydrochenodeoxycholic acid; 7oxo-3alpha-hydroxy-5beta-cholan-24-oic acid [boundary] | several | - | - | -
DM_7dhchol(c) | 7-Dehydrocholic acid; 7-Oxodeoxycholic acid; 7oxo-3alpha,12alpha-Dihydroxy-5beta-cholan-24-oic acid [cytosol] → 7-Dehydrocholic acid; 7-Oxodeoxycholic acid; 7oxo-3alpha,12alpha-Dihydroxy-5beta-cholan-24-oic acid [boundary] | several | - | - | - Closed in the default model.
EX_7dhchol(e) (reversible) | 7-Dehydrocholic acid; 7-Oxodeoxycholic acid; 7oxo-3alpha,12alpha-Dihydroxy-5beta-cholan-24-oic acid [boundary] → 7-Dehydrocholic acid; 7-Oxodeoxycholic acid; 7oxo-3alpha,12alpha-Dihydroxy-5beta-cholan-24-oic acid [extracellular] | several | - | - | -
EX_7dhchol(e) | 7-Dehydrocholic acid; 7-Oxodeoxycholic acid; 7oxo-3alpha,12alpha-Dihydroxy-5beta-cholan-24-oic acid [extracellular] → 7-Dehydrocholic acid; 7-Oxodeoxycholic acid; 7oxo-3alpha,12alpha-Dihydroxy-5beta-cholan-24-oic acid [boundary] | several | - | - | -
DM_ca24g(c) | Cholic acid-24glucuronide, CA-24G [cytosol] → Cholic acid-24glucuronide, CA-24G [boundary] | several | - | - | - Closed in the default model.
EX_ca24g(e) (reversible) | Cholic acid-24glucuronide, CA-24G [boundary] → Cholic acid-24glucuronide, CA-24G [extracellular] | several | - | - | -
EX_ca24g(e) | Cholic acid-24glucuronide, CA-24G [extracellular] → Cholic acid-24glucuronide, CA-24G [boundary] | several | - | - | -
DM_ca3s(c) | Cholic acid 3-sulfate [cytosol] → Cholic acid 3-sulfate [boundary] | several | - | - | - Closed in the default model.
EX_ca3s(e) (reversible) | Cholic acid 3-sulfate [boundary] → Cholic acid 3-sulfate [extracellular] | several | - | - | -
EX_ca3s(e) | Cholic acid 3-sulfate [extracellular] → Cholic acid 3-sulfate [boundary] | several | - | - | -
DM_cdca24g(c) | Chenodeoxycholic acid-24glucuronide, CDCA-24G [cytosol] → Chenodeoxycholic acid-24glucuronide, CDCA-24G [boundary] | several | - | - | - Closed in the default model.
EX_cdca24g(e) (reversible) | Chenodeoxycholic acid-24glucuronide, CDCA-24G [boundary] → Chenodeoxycholic acid-24glucuronide, CDCA-24G [extracellular] | several | - | - | -
EX_cdca24g(e) | Chenodeoxycholic acid-24glucuronide, CDCA-24G [extracellular] → Chenodeoxycholic acid-24glucuronide, CDCA-24G [boundary] | several | - | - | -
DM_cdca3g(c) | Chenodeoxycholic acid-3glucuronide, CDCA-3G [cytosol] → Chenodeoxycholic acid-3glucuronide, CDCA-3G [boundary] | several | - | - | - Closed in the default model.
EX_cdca3g(e) (reversible) | Chenodeoxycholic acid-3glucuronide, CDCA-3G [boundary] → Chenodeoxycholic acid-3glucuronide, CDCA-3G [extracellular] | several | - | - | -
EX_cdca3g(e) | Chenodeoxycholic acid-3glucuronide, CDCA-3G [extracellular] → Chenodeoxycholic acid-3glucuronide, CDCA-3G [boundary] | several | - | - | -
DM_coprost(c) | Coprostanol [cytosol] → Coprostanol [boundary] | several | - | - | - Closed in the default model.
EX_coprost(e) (reversible) | Coprostanol [boundary] → Coprostanol [extracellular] | several | - | - | -
EX_coprost(e) | Coprostanol [extracellular] → Coprostanol [boundary] | several | - | - | -

Subsystem: Exchange/demand reactions